One subsystem of Path2Models BMID000000142337, a genome-scale metabolic model of Pectobacterium carotovorum subsp. carotovorum PCC21: 25 reactions and 19 genes.
The model assigns no subsystems; reactions are grouped by the KEGG pathway of their KEGG reaction, so a group may be only a fragment of its pathway. Arrows are two-way because the pipeline did not curate directions.

- (6R)-5,10-methylenetetrahydrofolate + dUMP <=> dTMP + dihydrofolate(2-) in the intracellular. 5,10-Methylenetetrahydrofolate:dUMP C-methyltransferase (EC 2.1.1.45), encoded by PCC21_009300. KEGG R02101.
- H(+) + NADH(2-) + dihydrofolate(2-) <=> (6S)-5,6,7,8-tetrahydrofolate + NAD(+) in the intracellular. 5,6,7,8-tetrahydrofolate:NAD+ oxidoreductase (EC 1.5.1.3), encoded by PCC21_023440 or PCC21_036390. KEGG R00936.
- H(+) + NADH(2-) + folate <=> dihydrofolate(2-) + NAD(+) in the intracellular. dihydrofolate:NAD+ oxidoreductase (EC 1.5.1.3), encoded by PCC21_036390. KEGG R02235.
- H(+) + dihydrofolate(2-) + NADPH <=> NADP(+) + (6S)-5,6,7,8-tetrahydrofolate in the intracellular. 5,6,7,8-tetrahydrofolate:NADP+ oxidoreductase (EC 1.5.1.3), encoded by PCC21_023440 or PCC21_036390. KEGG R00939.
- H(+) + NADPH + folate <=> dihydrofolate(2-) + NADP(+) in the intracellular. dihydrofolate:NADP+ oxidoreductase (EC 1.5.1.3), encoded by PCC21_036390. KEGG R02236.
- H(+) + (6R)-5,10-methylenetetrahydrofolate + NADPH <=> 5-methyltetrahydrofolate(2-) + NADP(+) in the intracellular. 5-methyltetrahydrofolate:NADP+ oxidoreductase (EC 1.5.1.20, 1.7.99.5), encoded by PCC21_040270. KEGG R01224.
- L-methionine zwitterion + (6S)-5,6,7,8-tetrahydrofolate <=> homocysteine zwitterion + 5-methyltetrahydrofolate(2-) in the intracellular. 5-Methyltetrahydrofolate:L-homocysteine S-methyltransferase (EC 2.1.1.13, 2.1.1.14), encoded by PCC21_037650 or PCC21_001670 or PCC21_010450 or PCC21_014840 or PCC21_015620. KEGG R00946.
- H(+) + NADH(2-) + (6R)-5,10-methylenetetrahydrofolate <=> 5-methyltetrahydrofolate(2-) + NAD(+) in the intracellular. 5-methyltetrahydrofolate:NAD+ oxidoreductase (EC 1.5.1.20), encoded by PCC21_040270. KEGG R07168.
- 2 H(+) + 2 reduced ferredoxin + (6R)-5,10-methylenetetrahydrofolate <=> 2 oxidized ferredoxin + 5-methyltetrahydrofolate(2-) in the intracellular. 5-methyltetrahydrofolate:ferredoxin oxidoreductase (EC 1.5.7.1), encoded by PCC21_040270. KEGG R01217.
- 2 H(+) + 2 NADH(2-) + folate <=> (6S)-5,6,7,8-tetrahydrofolate + 2 NAD(+) in the intracellular. 5,6,7,8-tetrahydrofolate:NAD+ oxidoreductase (EC 1.5.1.3), encoded by PCC21_036390. KEGG R00937.
- (6R)-5,10-methylenetetrahydrofolate + NAD(+) <=> NADH(2-) + (6R)-5,10-methenyltetrahydrofolate in the intracellular. 5,10-methylenetetrahydrofolate:NAD+ oxidoreductase (EC 1.5.1.15, 1.5.1.5), encoded by PCC21_029690. KEGG R01218.
- H2O + N(1)-(5-phospho-D-ribosyl)glycinamide(1-) + (6R)-5,10-methenyltetrahydrofolate <=> 2 H(+) + N(2)-formyl-N(1)-(5-phospho-D-ribosyl)glycinamide(2-) + (6S)-5,6,7,8-tetrahydrofolate in the intracellular. R04326 (EC 2.1.2.2), encoded by PCC21_011590 or PCC21_018410. KEGG R04326.
- H(+) + N(2)-formyl-N(1)-(5-phospho-D-ribosyl)glycinamide(2-) + (6S)-5,6,7,8-tetrahydrofolate <=> 10-formyltetrahydrofolate(2-) + N(1)-(5-phospho-D-ribosyl)glycinamide(1-) in the intracellular. 10-Formyltetrahydrofolate:5'-phosphoribosylglycinamide formyltransferase (EC 2.1.2.2), encoded by PCC21_011590 or PCC21_018410 or PCC21_002310. KEGG R04325.
- 10-formyltetrahydrofolate(2-) + 5-amino-1-(5-phospho-D-ribosyl)imidazole-4-carboxamide(2-) <=> 5-formamido-1-(5-phospho-D-ribosyl)imidazole-4-carboxamide(2-) + (6S)-5,6,7,8-tetrahydrofolate in the intracellular. 10-Formyltetrahydrofolate:5'-phosphoribosyl-5-amino-4-imidazolecarboxamide formyltransferase (EC 2.1.2.3), encoded by PCC21_002310 or PCC21_011590 or PCC21_018410. KEGG R04560.
- (6R)-5,10-methylenetetrahydrofolate + H2O + glycine <=> L-serine + (6S)-5,6,7,8-tetrahydrofolate in the intracellular. 5,10-Methylenetetrahydrofolate:glycine hydroxymethyltransferase (EC 2.1.2.1), encoded by PCC21_030820 or PCC21_038260 or PCC21_006530. KEGG R00945.
- NH4(+) + dihydrolipoylprotein + (6R)-5,10-methylenetetrahydrofolate <=> (6S)-5,6,7,8-tetrahydrofolate + S(8)-aminomethyldihydrolipoylprotein in the intracellular. S-aminomethyldihydrolipoylprotein:(6S)-tetrahydrofolate aminomethyltransferase (ammonia-forming) (EC 2.1.2.10), encoded by PCC21_006530 or PCC21_030820 or PCC21_038260. KEGG R04125.
- H2O + 10-formyltetrahydrofolate(2-) <=> H(+) + formate + (6S)-5,6,7,8-tetrahydrofolate in the intracellular. 10-Formyltetrahydrofolate amidohydrolase (EC 3.5.1.10), encoded by PCC21_020370. KEGG R00944.
- ATP + formate + (6S)-5,6,7,8-tetrahydrofolate <=> 10-formyltetrahydrofolate(2-) + ADP + phosphate in the intracellular. Formate:tetrahydrofolate ligase (ADP-forming) (EC 3.5.4.9, 6.3.4.3), encoded by PCC21_002310 or PCC21_011590 or PCC21_018410. KEGG R00943.
- H2O + (6R)-5,10-methenyltetrahydrofolate <=> H(+) + 10-formyltetrahydrofolate(2-) in the intracellular. 5,10-Methenyltetrahydrofolate 5-hydrolase (decyclizing) (EC 3.5.4.9, 6.3.4.3), encoded by PCC21_029690. KEGG R01655.
- (6S)-5,6,7,8-tetrahydrofolate + N-formylmethionyl-tRNA(fMet) <=> 10-formyltetrahydrofolate(2-) + Met-tRNA(Met) in the intracellular. 10-Formyltetrahydrofolate:L-methionyl-tRNA N-formyltransferase (EC 2.1.2.9), encoded by PCC21_037790. KEGG R03940.
- 2 H(+) + 2 NADPH + folate <=> 2 NADP(+) + (6S)-5,6,7,8-tetrahydrofolate in the intracellular. 5,6,7,8-tetrahydrofolate:NADP+ oxidoreductase (EC 1.5.1.3), encoded by PCC21_036390. KEGG R00940.
- (6R)-5,10-methylenetetrahydrofolate + NADP(+) <=> (6R)-5,10-methenyltetrahydrofolate + NADPH in the intracellular. 5,10-methylenetetrahydrofolate:NADP+ oxidoreductase (EC 1.5.1.5), encoded by PCC21_029690. KEGG R01220.
- H(+) + ATP + 5-Formyltetrahydrofolate <=> H(+) + (6R)-5,10-methenyltetrahydrofolate + ADP + phosphate in the intracellular. 5-Formyltetrahydrofolate cyclo-ligase (ADP-forming) (EC 6.3.3.2), encoded by PCC21_004780. KEGG R02301.
- H2O + (6R)-5,10-methenyltetrahydrofolate <=> H(+) + 5-Formyltetrahydrofolate in the intracellular. S-Aminomethyldihydrolipoylprotein:(6S)-tetrahydrofolate aminomethyltransferase (ammonia-forming) (EC 2.1.2.10), encoded by PCC21_006530. KEGG R02300.
- D-alanine zwitterion + (6R)-5,10-methylenetetrahydrofolate + H2O <=> 2-methylserine zwitterion + (6S)-5,6,7,8-tetrahydrofolate in the intracellular. 5,10-Methylenetetrahydrofolate:D-alanine 2-hydroxymethyltransferase (EC 2.1.2.7), encoded by PCC21_006530 or PCC21_030820 or PCC21_038260. KEGG R01225.

Genes: PCC21_011590, PCC21_018410, PCC21_002310, PCC21_009300, PCC21_030820, PCC21_038260, PCC21_006530, PCC21_037650, PCC21_001670, PCC21_010450, PCC21_014840, PCC21_015620, PCC21_020370, PCC21_023440, PCC21_036390, PCC21_040270, PCC21_029690, PCC21_004780, PCC21_037790

Subsystem: One carbon pool by folate